One subsystem of iCTH669 (jonathanrsr/ChE-411-Project), a genome-scale metabolic model of an organism or community that the file does not name: 4 reactions and 21 genes.
The model file names no subsystems; reactions are grouped by the subsystem or pathway that their identifiers have in BiGG, VMH, KEGG or MetaCyc, so a group may be only a fragment of its pathway.

reaction | equation | compartment | EC | gene rule | PMID
Glutamate dehydrogenase (NADP) | L Glutamate c + H2O_c + NADP_c ⇌ 2 Oxoglutarate c + H plus c + NADPH_c + NH3_c | cytosol | 1.4.1.3, 1.4.1.4 | GenBank_Glu/Leu/Phe/Val_dehydrogenase_Clo1313_1847 | -
Glutamine synthetase | ATP_c + L Glutamate c + NH3_c → ADP_c + L Glutamine c + H plus c + Phosphate_c | cytosol | 6.3.1.2 | GenBank_glutamine_synthetase_catalytic_region_Clo1313_1357 or GenBank_glutamine_synthetase,_type_I_Clo1313_2031 or GenBank_glutamine_synthetase_catalytic_region_Clo1313_2038 or GenBank_glutamine_synthetase_catalytic_region_Clo1313_2303 | -
Glutamyl-tRNA(Gln) amidotransferase | ATP_c + L Glutamine c + glutrnagln_c + H2O_c → ADP_c + Gln tRNAGln c + L Glutamate c + H plus c + Phosphate_c | cytosol | 6.3.5.7 | GenBank_glutamyl__tRNAGln_amidotransferase,_A_subunit_Clo1313_1182 or GenBank_glutamyl__tRNAGln_amidotransferase,_A_subunit_Clo1313_2305 or GenBank_glutamyl__tRNAGln_amidotransferase,_B_subunit_Clo1313_1183 or GenBank_glutamyl__tRNAGln_amidotransferase,_B_subunit_Clo1313_2304 | -
Glutaminase | L Glutamine c + H2O_c → L Glutamate c + NH3_c | cytosol | 1.4.1.13, 1.4.1.14, 1.4.7.1, 2.6.1.123, 3.5.1.2, 3.5.1.38, 4.3.2.10, 4.3.3.6, 6.3.4.2, 6.3.5.2, 6.3.5.4, 6.3.5.5, 6.3.5.13 | GenBank_imidazole_glycerol_phosphate_synthase,_glutamine_amidotransferase_subunit_Clo1313_0427 or GenBank_imidazoleglycerol_phosphate_synthase,_cyclase_subunit_Clo1313_0429 or GenBank_glutamate_synthase_NADPH,_homotetrameric_Clo1313_1849 or GenBank_CobB/CobQ_domain_protein_glutamine_amidotransferase_Clo1313_1781 or GenBank_CTP_synthase_Clo1313_2597 or GenBank_domain_of_unknown_function_DUF1727_Clo1313_1780 or GenBank_GMP_synthase,_large_subunit_Clo1313_1846 or GenBank_asparagine_synthase_glutamine__hydrolyzing_Clo1313_1681 or GenBank_carbamoyl__phosphate_synthase,_small_subunit_Clo1313_1267 or GenBank_carbamoyl__phosphate_synthase,_large_subunit_Clo1313_1268 or GenBank_carbamoyl__phosphate_synthase,_small_subunit_Clo1313_2559 or GenBank_carbamoyl__phosphate_synthase,_large_subunit_Clo1313_2560 | -

Genes: GenBank_Glu/Leu/Phe/Val_dehydrogenase_Clo1313_1847, GenBank_glutamine_synthetase_catalytic_region_Clo1313_1357, GenBank_glutamine_synthetase,_type_I_Clo1313_2031, GenBank_glutamine_synthetase_catalytic_region_Clo1313_2038, GenBank_glutamine_synthetase_catalytic_region_Clo1313_2303, GenBank_glutamyl__tRNAGln_amidotransferase,_A_subunit_Clo1313_1182, GenBank_glutamyl__tRNAGln_amidotransferase,_A_subunit_Clo1313_2305, GenBank_glutamyl__tRNAGln_amidotransferase,_B_subunit_Clo1313_1183, GenBank_glutamyl__tRNAGln_amidotransferase,_B_subunit_Clo1313_2304, GenBank_imidazole_glycerol_phosphate_synthase,_glutamine_amidotransferase_subunit_Clo1313_0427, GenBank_imidazoleglycerol_phosphate_synthase,_cyclase_subunit_Clo1313_0429, GenBank_glutamate_synthase_NADPH,_homotetrameric_Clo1313_1849, GenBank_CobB/CobQ_domain_protein_glutamine_amidotransferase_Clo1313_1781, GenBank_CTP_synthase_Clo1313_2597, GenBank_domain_of_unknown_function_DUF1727_Clo1313_1780, GenBank_GMP_synthase,_large_subunit_Clo1313_1846, GenBank_asparagine_synthase_glutamine__hydrolyzing_Clo1313_1681, GenBank_carbamoyl__phosphate_synthase,_small_subunit_Clo1313_1267, GenBank_carbamoyl__phosphate_synthase,_large_subunit_Clo1313_1268, GenBank_carbamoyl__phosphate_synthase,_small_subunit_Clo1313_2559, GenBank_carbamoyl__phosphate_synthase,_large_subunit_Clo1313_2560

Subsystem: Glutamate metabolism